CoA synthesis in Escherichia coli P0298942 14
Subsystem of AGORA2 Escherichia coli P0298942 14, a genome-scale metabolic model of Escherichia coli P0298942 14, version 2.01. It holds 12 reactions and 10 genes.

- 3-methyl-2-oxobutanoate + H2O + 5,10-Methylenetetrahydrofolate -> 2-Dehydropantoate + 5,6,7,8-Tetrahydrofolate in the cytosol. 3-methyl-2-oxobutanoate hydroxymethyltransferase (EC 2.1.2.11), encoded by 1116150.3.528.peg.
- 2-Dehydropantoate + H+ + NADPH -> NADP+ + (R)-Pantoate in the cytosol. 2-dehydropantoate 2-reductase (EC 1.1.1.169), encoded by 1116150.3.846.peg.
- beta-alanine + ATP + (R)-Pantoate -> AMP + H+ + (R)-Pantothenate + Diphosphate in the cytosol. pantothenate synthase (EC 6.3.2.1), encoded by 1116150.3.527.peg.
- ATP + (R)-Pantothenate -> D-4-Phosphopantothenate + ADP + H+ in the cytosol. Pantothenate Kinase (EC 2.7.1.33), encoded by 1116150.3.217_7.peg.
- D-4-Phosphopantothenate + ATP + L-cysteine -> N-((R)-4-Phosphopantothenoyl)-L-cysteine + AMP + H+ + Diphosphate in the cytosol. Phosphopantothenate-Cysteine Ligase (EC 6.3.2.-, 6.3.2.5), encoded by ECP029894214_RS03980.
- N-((R)-4-Phosphopantothenoyl)-L-cysteine + H+ -> CO2 + Pantetheine 4-phosphate in the cytosol. Phosphopantothenoylcysteine Decarboxylase (EC 4.1.1.36), encoded by 1116150.3.4348.peg.
- ATP + H+ + Pantetheine 4-phosphate -> Dephospho-CoA + Diphosphate in the cytosol. Phosphopantetheine Adenylyltransferase (Ec 2.7.7.3), encoded by 1116150.3.4343_15.peg.
- ATP + Dephospho-CoA -> ADP + CoA + H+ in the cytosol. Dephospho Coenzyme A Kinase (EC 2.7.1.24), encoded by 1116150.3.495_12.peg.
- ATP + pantetheine <-> ADP + H+ + Pantetheine 4-phosphate in the cytosol. ATP:Pantothenate 4-Phosphotransferase (EC 2.7.1.33), encoded by 1116150.3.217_7.peg.
- D-4-Phosphopantothenate + CTP + L-cysteine -> N-((R)-4-Phosphopantothenoyl)-L-cysteine + CMP + H+ + Diphosphate in the cytosol. (R)-4-Phosphopantothenate:L-Cysteine Ligase Ec:6.3.2.5, encoded by 1116150.3.4348.peg.
- apoprotein + CoA -> acyl carrier protein + H+ + adenosine 3,5-bismonophosphate(4-) in the cytosol. acyl-carrier protein synthase (EC 2.7.8.7), encoded by ECP029894214_RS09420.
- acyl carrier protein + H2O -> apoprotein + H+ + Pantetheine 4-phosphate in the cytosol. [acyl-carrier-protein] phosphodiesterase (EC 3.1.4.14), encoded by ECP029894214_RS20125.